One subsystem of AGORA2 Escherichia coli KTE77, a genome-scale metabolic model of Escherichia coli KTE77, version 2.01: 9 reactions and 10 genes.

1. (S)-3-Hydroxybutanoyl-coa[c] 3-epimerase, EC 5.1.2.3
   (S)-3-hydroxybutanoyl-CoA(4-) ⇌ (R)-3-hydroxybutanoyl-CoA(4-)  (cytosol)
   Genes: (A1UQ_RS08075 or A1UQ_RS00780) or (A1UQ_RS08075 or A1UQ_RS00780)

2. Acetyl-CoA:acetoacetyl-CoA transferase, reversible, EC 2.8.3.8
   Acetoacetyl-CoA + Acetate ⇌ Acetoacetate + Acetyl-CoA  (cytosol)
   Genes: (A1UQ_RS11600 or A1UQ_RS08665) and (A1UQ_RS11600 or A1UQ_RS08670)

3. (R)-3-Hydroxybutanoate:NAD+ oxidoreductase, EC 1.1.1.30
   (R)-3-hydroxybutyrate + NAD+ ⇌ Acetoacetate + H+ + NADH  (cytosol)
   Genes: A1UQ_RS06215

4. Acetyl-CoA:butyrate-CoA transferase, reversible, EC 2.8.3.8
   Acetate + Butanoyl-CoA ⇌ Acetyl-CoA + Butyrate  (cytosol)
   Genes: (A1UQ_RS08665 or A1UQ_RS11600) and (A1UQ_RS11600 or A1UQ_RS08670)

5. glutaryl-CoA dehydrogenase, EC 1.3.8.6
   FAD + glutaryl-CoA(5-) + H+ → crotonoyl-CoA(4-) + CO2 + FADH2  (cytosol)

6. acyl-CoA dehydrogenase (butanoyl-CoA), EC 1.3.8.1
   crotonoyl-CoA(4-) + H+ + NADH ⇌ Butanoyl-CoA + NAD+  (cytosol)
   Genes: A1UQ_RS18850

7. malate decarboxylating oxidoreductase (decarboxylating), EC 1.1.1.83
   D-Malate + NAD+ → CO2 + NADH + Pyruvate  (cytosol)
   Genes: A1UQ_RS11090 and A1UQ_RS11090

8. succinate-semialdehyde dehydrogenase (NAD), reversible, EC 1.2.1.16, 1.2.1.24
   H2O + NAD+ + Succinic semialdehyde ⇌ 2 H+ + NADH + Succinate  (cytosol)
   Genes: A1UQ_RS12545

9. succinate-semialdehyde dehydrogenase (NADP), reversible, EC 1.2.1.16
   H2O + NADP+ + Succinic semialdehyde ⇌ 2 H+ + NADPH + Succinate  (cytosol)
   Genes: A1UQ_RS06575

Genes: A1UQ_RS08075, A1UQ_RS00780, A1UQ_RS11600, A1UQ_RS08665, A1UQ_RS08670, A1UQ_RS18850, A1UQ_RS06215, A1UQ_RS11090, A1UQ_RS12545, A1UQ_RS06575

Subsystem: Butanoate metabolism